Glycerophospholipid metabolism in Lactobacillus paracasei subsp tolerans Lpl7
Subsystem of AGORA2 Lactobacillus paracasei subsp tolerans Lpl7, a genome-scale metabolic model of Lactobacillus paracasei subsp tolerans Lpl7, version 2.01. It holds 133 reactions and 55 genes.
Reactions are grouped by the subsystem they have in other AGORA2 strains.

1. 14-methyl-hexa-decanoyl-ACP[acyl-carrier-protein] transferase (AIHPDCOATA), EC 2.3.1.180
   14-methyl-hexa-decanoyl-ACP + CoA <=> acyl carrier protein + fa12coa,Anteiso-C17:0 CoA Anteisoheptadecanoyl-CoA  (cytoplasm)
   Genes: LPL7_RS05840

2. 2-methylbutanoyl-CoA[acyl-carrier-protein] transferase (2MBCOATA), EC 2.3.1.180
   2-methylbutanoyl-CoA(4-) + acyl carrier protein <=> 2-methylbutanoyl-ACP,2-methylbutyryl-ACP + CoA  (cytoplasm)
   Genes: LPL7_RS05840

3. 12-methyl-tetra-decanoyl-ACP[acyl-carrier-protein] transferase (AIPDCOATA), EC 2.3.1.180
   12-methyl-tetra-decanoyl-ACP + CoA <=> acyl carrier protein + fa4coa,Anteiso-C15:0 CoA Anteisopentadecanoyl-CoA  (cytoplasm)
   Genes: LPL7_RS05840

4. 2-methylpropionyl-CoA[acyl-carrier-protein] transferase (IBCOATA), EC 2.3.1.180
   acyl carrier protein + isobutyryl-CoA(4-) <=> 2-methylpropionyl-ACP,isobutyryl-ACP + CoA  (cytoplasm)
   Genes: LPL7_RS05840

5. 14-methyl-pentadecanoyl-ACP[acyl-carrier-protein] transferase (IHDCOATA), EC 2.3.1.180
   14-methyl-pentadecanoyl-ACP + CoA <=> acyl carrier protein + fa6coa,Iso-C16:0 CoA Isohexadecanoyl-CoA  (cytoplasm)
   Genes: LPL7_RS05840

6. 15-methyl-hexa-decanoyl-ACP[acyl-carrier-protein] transferase (IHPDCOATA), EC 2.3.1.180
   15-methyl-hexa-decanoyl-ACP + CoA <=> acyl carrier protein + fa11coa, Iso-C17:0 CoA Isoheptadecanoyl-CoA  (cytoplasm)
   Genes: LPL7_RS05840

7. 13-methyl-tetra-decanoyl-ACP[acyl-carrier-protein] transferase (IPDCOATA), EC 2.3.1.180
   13-methyl-tetra-decanoyl-ACP + CoA <=> acyl carrier protein + fa3coa,Iso-C15:0 CoA Isopentadecanoyl-CoA  (cytoplasm)
   Genes: LPL7_RS05840

8. 12-methyl-tridecanoyl-ACP[acyl-carrier-protein] transferase (ITDCOATA), EC 2.3.1.180
   12-methyl-tridecanoyl-ACP + CoA <=> acyl carrier protein + fa1coa,Iso-C14:0 CoA Isotetradecanoyl-CoA  (cytoplasm)
   Genes: LPL7_RS05840

9. 3-methylbutanoyl-CoA[acyl-carrier-protein] transferase (IVCOATA), EC 2.3.1.180
   acyl carrier protein + Isovaleryl-CoA <=> 3-methylbutanoyl-ACP,isovaleryl-ACP + CoA  (cytoplasm)
   Genes: LPL7_RS05840

10. hexadecanoyl-ACP[acyl-carrier-protein] transferase (PMTCOATA), EC 2.3.1.180
   CoA + Palmitoyl-ACP (n-C16:0ACP) <=> acyl carrier protein + Palmitoyl-CoA (n-C16:0CoA)  (cytoplasm)
   Genes: LPL7_RS05840

11. stearyl-ACP[acyl-carrier-protein] transferase (STCOATA), EC 2.3.1.180
   CoA + Octadecanoyl-ACP (n-C18:0ACP) <=> acyl carrier protein + Stearoyl-CoA (n-C18:0CoA)  (cytoplasm)
   Genes: LPL7_RS05840

12. tetradecanoyl-ACP[acyl-carrier-protein] transferase (TDCOATA), EC 2.3.1.180
   CoA + Myristoyl-ACP (n-C14:0ACP) <=> acyl carrier protein + Tetradecanoyl-CoA (n-C14:0CoA)  (cytoplasm)
   Genes: LPL7_RS05840

13. myristoyl-1-acylglycerol-3-phosphate O-acyltransferase (ACOAAGPAT140), EC 2.3.1.51
   1-tetradecanoyl-sn-glycerol 3-phosphate + Tetradecanoyl-CoA (n-C14:0CoA) => CoA + 1,2-ditetradecanoyl-sn-glycerol 3-phosphate  (cytoplasm)
   Genes: WP_003569724.1 or WP_016373339.1 or WP_003564418.1 or LPL7_RS12625

14. CDP-diacylglycerol synthetase (n-C14:0) (DASYN140), EC 2.7.7.41
   CTP + H+ + 1,2-ditetradecanoyl-sn-glycerol 3-phosphate => CDP-1,2-ditetradecanoylglycerol + Diphosphate  (cytoplasm)
   Genes: WP_003565800.1 or LPL7_RS12665

15. Phosphatidylglycerol synthase (n-C14:0) (PGSA140), EC 2.7.8.5
   CDP-1,2-ditetradecanoylglycerol + Glycerol 3-phosphate => CMP + H+ + Phosphatidylglycerophosphate (ditetradecanoyl, n-C14:0)  (cytoplasm)
   Genes: LPL7_RS10575 or WP_003569518.1

16. phosphatidylglycerol phosphate phosphatase (n-C14:0) (PGPP140), EC 3.1.3.27
   H2O + Phosphatidylglycerophosphate (ditetradecanoyl, n-C14:0) => Phosphatidylglycerol (ditetradecanoyl, n-C14:0) + phosphate  (cytoplasm)
   Genes: WP_003566812.1

17. myristoyl-cardiolipin synthase (CLPNS140), EC 2.7.8.-
   2 Phosphatidylglycerol (ditetradecanoyl, n-C14:0) <=> cardiolipin (tetratetradecanoyl, n-C14:0) + Glycerol  (cytoplasm)
   Genes: LPL7_RS11505 or LPL7_RS13255

18. palmitoyl-cardiolipin synthase (CLPNS160), EC 2.7.8.-
   2 Phosphatidylglycerol (dihexadecanoyl, n-C16:0) <=> cardiolipin (tetrahexadecanoyl, n-C16:0) + Glycerol  (cytoplasm)
   Genes: LPL7_RS11505 or LPL7_RS13255

19. stearoyl-cardiolipin synthase (CLPNS180), EC 2.7.8.-
   2 Phosphatidylglycerol (dioctadecanoyl, n-C18:0) <=> cardiolipin (tetraoctadecanoyl, n-C18:0) + Glycerol  (cytoplasm)
   Genes: LPL7_RS13255 or LPL7_RS11505

20. anteisopentadecanoyl-cardiolipin synthase (CLPNSAI15), EC 2.7.8.-
   2 Phosphatidylglycerol (12-methyl-tetradecanoyl, anteiso-C15) <=> cardiolipin (12-methyl-tetradecanoyl, anteiso-C15) + Glycerol  (cytoplasm)
   Genes: LPL7_RS11505 or LPL7_RS13255

21. anteisoheptadecanoyl-cardiolipin synthase (CLPNSAI17), EC 2.7.8.-
   2 Phosphatidylglycerol (14-methyl-hexadecanoyl, anteiso-C17) <=> cardiolipin (14-methyl-hexadecanoyl, anteiso-C17) + Glycerol  (cytoplasm)
   Genes: LPL7_RS11505 or LPL7_RS13255

22. isotetradecanoyl-cardiolipin synthase (CLPNSI14), EC 2.7.8.-
   2 Phosphatidylglycerol (12-methyltridecanoyl, iso-C14) <=> cardiolipin (12-methyl-tridecanoyl, iso-C14) + Glycerol  (cytoplasm)
   Genes: LPL7_RS11505 or LPL7_RS13255

23. isopentadecanoyl-cardiolipin synthase (CLPNSI15), EC 2.7.8.-
   2 Phosphatidylglycerol (13-methyltetradecanoyl, iso-C15) <=> cardiolipin (13-methyl-tetradecanoyl, iso-C15) + Glycerol  (cytoplasm)
   Genes: LPL7_RS11505 or LPL7_RS13255

24. isohexadecanoyl-cardiolipin synthase (CLPNSI16), EC 2.7.8.-
   2 Phosphatidylglycerol (14-methylpentadecanoyl, iso-C16) <=> cardiolipin (14-methyl-pentadecanoyl, iso-C16) + Glycerol  (cytoplasm)
   Genes: LPL7_RS11505 or LPL7_RS13255

25. isoheptadecanoyl-cardiolipin synthase (CLPNSI17), EC 2.7.8.-
   2 Phosphatidylglycerol (15-methyl-hexadecanoyl, iso-C17) <=> cardiolipin (15-methyl-hexadecanoyl, iso-C17) + Glycerol  (cytoplasm)
   Genes: LPL7_RS13255 or LPL7_RS11505

26. Glycerol dehydrogenase (GLYCDx), EC 1.1.1.6
   Glycerol + NAD+ => glycerone + H+ + NADH  (cytoplasm)
   Genes: WP_016383234.1 or LPL7_RS02760 or LPL7_RS01860 or LPL7_RS02760 or WP_016383234.1 or LPL7_RS01860

27. dihydroxyacetone kinase (DHAK), EC 2.7.1.29
   ATP + glycerone => ADP + Dihydroxyacetone phosphate + H+  (cytoplasm)
   Genes: LPL7_RS03045 or LPL7_RS03040

28. Alkaline Phosphatase (ALKP), EC 3.1.3.1
   Dihydroxyacetone phosphate + H2O => glycerone + phosphate  (cytoplasm)
   Genes: WP_003578622.1

29. Glycerol-3-Phosphate Dehydrogenase (NAD) (G3PD1), EC 1.1.1.94
   Glycerol 3-phosphate + NAD+ <=> Dihydroxyacetone phosphate + H+ + NADH  (cytoplasm)
   Genes: LPL7_RS10450 or LPL7_RS10450

30. Acyl-CoA:glycerone-phosphate O-acyltransferase (GPOAT)
   Acyl coenzyme A + Dihydroxyacetone phosphate <=> 1-acylglycerone 3-phosphate(2-) + CoA + H+  (cytoplasm)
   Genes: LPL7_RS06375 or WP_016372791.1

31. Glycerol Kinase (GLYK), EC 2.7.1.30
   ATP + Glycerol => ADP + Glycerol 3-phosphate + H+  (cytoplasm)
   Genes: WP_003585725.1 or LPL7_RS06115 or WP_003569146.1 or LPL7_RS05385

32. glycerol-3-phosphate acyltransferase (C12:0) (G3PAT120), EC 2.3.1.15
   Dodecanoyl-ACP (n-C12:0ACP) + Glycerol 3-phosphate => 1-acyl-sn-glycerol 3-phosphate(2-) + acyl carrier protein  (cytoplasm)
   Genes: WP_003565428.1 or (LPL7_RS12500 and LPL7_RS13530)

33. 1-tetradecanoyl-sn-glycerol 3-phosphate O-acyltransferase (n-C12:0) (AGPAT120), EC 2.3.1.51
   1-acyl-sn-glycerol 3-phosphate(2-) + Dodecanoyl-ACP (n-C12:0ACP) => acyl carrier protein + 1,2-didodecanoyl-sn-glycerol 3-phosphate  (cytoplasm)
   Genes: LPL7_RS12625 or WP_003564418.1 or WP_003569724.1 or WP_016373339.1

34. CDP-diacylglycerol synthetase (n-C12:0) (DASYN120), EC 2.7.7.41
   CTP + H+ + 1,2-didodecanoyl-sn-glycerol 3-phosphate => CDP-1,2-didodecanoylglycerol + Diphosphate  (cytoplasm)
   Genes: LPL7_RS12665 or WP_003565800.1

35. Phosphatidylglycerol synthase (n-C12:0) (PGSA120), EC 2.7.8.5
   CDP-1,2-didodecanoylglycerol + Glycerol 3-phosphate => CMP + H+ + Phosphatidylglycerophosphate (didodecanoyl, n-C12:0)  (cytoplasm)
   Genes: WP_003569518.1 or LPL7_RS10575

36. phosphatidylglycerol phosphate phosphatase (n-C14:0) (PGPP120), EC 3.1.3.27
   H2O + Phosphatidylglycerophosphate (didodecanoyl, n-C12:0) => Phosphatidylglycerol (didodecanoyl, n-C12:0) + phosphate  (cytoplasm)
   Genes: WP_003566812.1

37. glycerol-3-phosphate acyltransferase (C14:0) (G3PAT140), EC 2.3.1.15
   Glycerol 3-phosphate + Myristoyl-ACP (n-C14:0ACP) => 1-tetradecanoyl-sn-glycerol 3-phosphate + acyl carrier protein  (cytoplasm)
   Genes: WP_003565428.1 or (LPL7_RS12500 and LPL7_RS13530)

38. 1-tetradecanoyl-sn-glycerol 3-phosphate O-acyltransferase (n-C14:0) (AGPAT140), EC 2.3.1.51
   1-tetradecanoyl-sn-glycerol 3-phosphate + Myristoyl-ACP (n-C14:0ACP) => acyl carrier protein + 1,2-ditetradecanoyl-sn-glycerol 3-phosphate  (cytoplasm)
   Genes: WP_003569724.1 or WP_016373339.1 or WP_003564418.1 or LPL7_RS12625

39. glycerol-3-phosphate acyltransferase (C14:1) (G3PAT141), EC 2.3.1.15
   Glycerol 3-phosphate + cis-tetradec-7-enoyl-[acyl-carrier protein] (n-C14:1) => 1-tetradec-7-enoyl-sn-glycerol 3-phosphate + acyl carrier protein  (cytoplasm)
   Genes: WP_003565428.1 or (LPL7_RS13530 and LPL7_RS12500)

40. 1-tetradec-7-enoyl-sn-glycerol 3-phosphate O-acyltransferase (n-C14:1) (AGPAT141), EC 2.3.1.51
   1-tetradec-7-enoyl-sn-glycerol 3-phosphate + cis-tetradec-7-enoyl-[acyl-carrier protein] (n-C14:1) => acyl carrier protein + 1,2-ditetradec-7-enoyl-sn-glycerol 3-phosphate  (cytoplasm)
   Genes: WP_016373339.1 or WP_003569724.1 or WP_003564418.1 or LPL7_RS12625

41. CDP-diacylglycerol synthetase (n-C14:1) (DASYN141), EC 2.7.7.41
   CTP + H+ + 1,2-ditetradec-7-enoyl-sn-glycerol 3-phosphate => CDP-1,2-ditetradec-7-enoylglycerol + Diphosphate  (cytoplasm)
   Genes: LPL7_RS12665 or WP_003565800.1

42. Phosphatidylglycerol synthase (n-C14:1) (PGSA141), EC 2.7.8.5
   CDP-1,2-ditetradec-7-enoylglycerol + Glycerol 3-phosphate => CMP + H+ + Phosphatidylglycerophosphate (ditetradec-7-enoyl, n-C14:1)  (cytoplasm)
   Genes: WP_003569518.1 or LPL7_RS10575

43. phosphatidylglycerol phosphate phosphatase (n-C14:1) (PGPP141), EC 3.1.3.27
   H2O + Phosphatidylglycerophosphate (ditetradec-7-enoyl, n-C14:1) => Phosphatidylglycerol (ditetradec-7-enoyl, n-C14:1) + phosphate  (cytoplasm)
   Genes: WP_003566812.1

44. glycerol-3-phosphate acyltransferase (C16:0) (G3PAT160), EC 2.3.1.15
   Glycerol 3-phosphate + Palmitoyl-ACP (n-C16:0ACP) => 1-hexadecanoyl-sn-glycerol 3-phosphate + acyl carrier protein  (cytoplasm)
   Genes: WP_003565428.1 or (LPL7_RS13530 and LPL7_RS12500)

45. palmitoyl-1-acylglycerol-3-phosphate O-acyltransferase (ACOAAGPAT160), EC 2.3.1.51
   1-hexadecanoyl-sn-glycerol 3-phosphate + Palmitoyl-CoA (n-C16:0CoA) => CoA + 1,2-dihexadecanoyl-sn-glycerol 3-phosphate  (cytoplasm)
   Genes: WP_016373339.1 or WP_003569724.1 or LPL7_RS12625 or WP_003564418.1

46. CDP-diacylglycerol synthetase (n-C16:0) (DASYN160), EC 2.7.7.41
   CTP + H+ + 1,2-dihexadecanoyl-sn-glycerol 3-phosphate => CDP-1,2-dihexadecanoylglycerol + Diphosphate  (cytoplasm)
   Genes: LPL7_RS12665 or WP_003565800.1

47. Phosphatidylglycerol synthase (n-C16:0) (PGSA160), EC 2.7.8.5
   CDP-1,2-dihexadecanoylglycerol + Glycerol 3-phosphate => CMP + H+ + Phosphatidylglycerophosphate (dihexadecanoyl, n-C16:0)  (cytoplasm)
   Genes: LPL7_RS10575 or WP_003569518.1

48. phosphatidylglycerol phosphate phosphatase (n-C16:0) (PGPP160), EC 3.1.3.27
   H2O + Phosphatidylglycerophosphate (dihexadecanoyl, n-C16:0) => Phosphatidylglycerol (dihexadecanoyl, n-C16:0) + phosphate  (cytoplasm)
   Genes: WP_003566812.1

49. 1-hexadecanoyl-sn-glycerol 3-phosphate O-acyltransferase (n-C16:0) (AGPAT160), EC 2.3.1.51
   1-hexadecanoyl-sn-glycerol 3-phosphate + Palmitoyl-ACP (n-C16:0ACP) => acyl carrier protein + 1,2-dihexadecanoyl-sn-glycerol 3-phosphate  (cytoplasm)
   Genes: WP_003569724.1 or WP_016373339.1 or LPL7_RS12625 or WP_003564418.1

50. glycerol-3-phosphate acyltransferase (C16:1) (G3PAT161), EC 2.3.1.15
   Glycerol 3-phosphate + cis-hexadec-9-enoyl-[acyl-carrier protein] (n-C16:1) => 1-hexadec-9-enoyl-sn-glycerol 3-phosphate + acyl carrier protein  (cytoplasm)
   Genes: WP_003565428.1 or (LPL7_RS12500 and LPL7_RS13530)

51. 1-hexadec-7-enoyl-sn-glycerol 3-phosphate O-acyltransferase (n-C16:1) (AGPAT161), EC 2.3.1.51
   1-hexadec-9-enoyl-sn-glycerol 3-phosphate + cis-hexadec-9-enoyl-[acyl-carrier protein] (n-C16:1) => acyl carrier protein + 1,2-dihexadec-9-enoyl-sn-glycerol 3-phosphate  (cytoplasm)
   Genes: WP_003564418.1 or LPL7_RS12625 or WP_016373339.1 or WP_003569724.1

52. CDP-diacylglycerol synthetase (n-C16:1) (DASYN161), EC 2.7.7.41
   CTP + H+ + 1,2-dihexadec-9-enoyl-sn-glycerol 3-phosphate => CDP-1,2-dihexadec-9-enoylglycerol + Diphosphate  (cytoplasm)
   Genes: LPL7_RS12665 or WP_003565800.1

53. Phosphatidylglycerol synthase (n-C16:1) (PGSA161), EC 2.7.8.5
   CDP-1,2-dihexadec-9-enoylglycerol + Glycerol 3-phosphate => CMP + H+ + Phosphatidylglycerophosphate (dihexadec-9-enoyl, n-C16:1)  (cytoplasm)
   Genes: WP_003569518.1 or LPL7_RS10575

54. phosphatidylglycerol phosphate phosphatase (n-C16:1) (PGPP161), EC 3.1.3.27
   H2O + Phosphatidylglycerophosphate (dihexadec-9-enoyl, n-C16:1) => Phosphatidylglycerol (dihexadec-9-enoyl, n-C16:1) + phosphate  (cytoplasm)
   Genes: WP_003566812.1

55. glycerol-3-phosphate acyltransferase (C18:0) (G3PAT180), EC 2.3.1.15
   Glycerol 3-phosphate + Octadecanoyl-ACP (n-C18:0ACP) => 1-octadecanoyl-sn-glycerol 3-phosphate + acyl carrier protein  (cytoplasm)
   Genes: WP_003565428.1 or (LPL7_RS12500 and LPL7_RS13530)

56. stearoyl-1-acylglycerol-3-phosphate O-acyltransferase (ACOAAGPAT180), EC 2.3.1.51
   1-octadecanoyl-sn-glycerol 3-phosphate + Stearoyl-CoA (n-C18:0CoA) => CoA + 1,2-dioctadecanoyl-sn-glycerol 3-phosphate  (cytoplasm)
   Genes: WP_003569724.1 or WP_016373339.1 or LPL7_RS12625 or WP_003564418.1

57. CDP-diacylglycerol synthetase (n-C18:0) (DASYN180), EC 2.7.7.41
   CTP + H+ + 1,2-dioctadecanoyl-sn-glycerol 3-phosphate => CDP-1,2-dioctadecanoylglycerol + Diphosphate  (cytoplasm)
   Genes: LPL7_RS12665 or WP_003565800.1

58. Phosphatidylglycerol synthase (n-C18:0) (PGSA180), EC 2.7.8.5
   CDP-1,2-dioctadecanoylglycerol + Glycerol 3-phosphate => CMP + H+ + Phosphatidylglycerophosphate (dioctadecanoyl, n-C18:0)  (cytoplasm)
   Genes: LPL7_RS10575 or WP_003569518.1

59. phosphatidylglycerol phosphate phosphatase (n-C18:0) (PGPP180), EC 3.1.3.27
   H2O + Phosphatidylglycerophosphate (dioctadecanoyl, n-C18:0) => Phosphatidylglycerol (dioctadecanoyl, n-C18:0) + phosphate  (cytoplasm)
   Genes: WP_003566812.1

60. Phosphatidylserine syntase (n-C18:0) (PSSA180), EC 2.7.8.8
   CDP-1,2-dioctadecanoylglycerol + L-serine => CMP + H+ + phosphatidylserine (dioctadecanoyl, n-C18:0)  (cytoplasm)

61. Phosphatidylserine decarboxylase (n-C18:0) (PSD180), EC 4.1.1.65
   H+ + phosphatidylserine (dioctadecanoyl, n-C18:0) => CO2 + phosphatidylethanolamine (dioctadecanoyl, n-C18:0)  (cytoplasm)

62. 1-octadecanoyl-sn-glycerol 3-phosphate O-acyltransferase (n-C18:0) (AGPAT180), EC 2.3.1.51
   1-octadecanoyl-sn-glycerol 3-phosphate + Octadecanoyl-ACP (n-C18:0ACP) => acyl carrier protein + 1,2-dioctadecanoyl-sn-glycerol 3-phosphate  (cytoplasm)
   Genes: LPL7_RS12625 or WP_003564418.1 or WP_003569724.1 or WP_016373339.1

63. glycerol-3-phosphate acyltransferase (C18:1) (G3PAT181), EC 2.3.1.15
   Glycerol 3-phosphate + cis-octadec-11-enoyl-[acyl-carrier protein] (n-C18:1) => 1-octadec-11-enoyl-sn-glycerol 3-phosphate + acyl carrier protein  (cytoplasm)
   Genes: WP_003565428.1 or (LPL7_RS13530 and LPL7_RS12500)

64. 1-octadec-7-enoyl-sn-glycerol 3-phosphate O-acyltransferase (n-C18:1) (AGPAT181), EC 2.3.1.51
   1-octadec-11-enoyl-sn-glycerol 3-phosphate + cis-octadec-11-enoyl-[acyl-carrier protein] (n-C18:1) => acyl carrier protein + 1,2-dioctadec-11-enoyl-sn-glycerol 3-phosphate  (cytoplasm)
   Genes: LPL7_RS12625 or WP_003564418.1 or WP_003569724.1 or WP_016373339.1

65. CDP-diacylglycerol synthetase (n-C18:1) (DASYN181), EC 2.7.7.41
   CTP + H+ + 1,2-dioctadec-11-enoyl-sn-glycerol 3-phosphate => CDP-1,2-dioctadec-11-enoylglycerol + Diphosphate  (cytoplasm)
   Genes: WP_003565800.1 or LPL7_RS12665

66. Phosphatidylglycerol synthase (n-C18:1) (PGSA181), EC 2.7.8.5
   CDP-1,2-dioctadec-11-enoylglycerol + Glycerol 3-phosphate => CMP + H+ + Phosphatidylglycerophosphate (dioctadec-11-enoyl, n-C18:1)  (cytoplasm)
   Genes: WP_003569518.1 or LPL7_RS10575

67. phosphatidylglycerol phosphate phosphatase (n-C18:1) (PGPP181), EC 3.1.3.27
   H2O + Phosphatidylglycerophosphate (dioctadec-11-enoyl, n-C18:1) => Phosphatidylglycerol (dioctadec-11-enoyl, n-C18:1) + phosphate  (cytoplasm)
   Genes: WP_003566812.1

68. anteisopentadecanoyl-glycerol-3-phosphate O-acyltransferase (G3PATAI15), EC 2.3.1.15
   fa4coa,Anteiso-C15:0 CoA Anteisopentadecanoyl-CoA + Glycerol 3-phosphate + H+ => 1-anteisopentadecanoyl-sn-glycerol 3-phosphate (12-methyl-tetradecanoyl, anteiso-C15) + CoA  (cytoplasm)
   Genes: WP_003565428.1 or (LPL7_RS13530 and LPL7_RS12500)

69. anteisopentadecanoyl-1-acylglycerol-3-phosphate O-acyltransferase (ACOAAGPATAI15), EC 2.3.1.51
   1-anteisopentadecanoyl-sn-glycerol 3-phosphate (12-methyl-tetradecanoyl, anteiso-C15) + fa4coa,Anteiso-C15:0 CoA Anteisopentadecanoyl-CoA => CoA + H+ + 1,2-dianteisopentadecanoyl-sn-glycerol 3-phosphate (12-methyl-tetradecanoyl, anteiso-C15)  (cytoplasm)
   Genes: WP_003569724.1 or WP_016373339.1 or LPL7_RS12625 or WP_003564418.1

70. anteisopentadecanoyl-phosphatidate cytidylyltransferase (DASYNAI15), EC 2.7.7.41
   CTP + H+ + 1,2-dianteisopentadecanoyl-sn-glycerol 3-phosphate (12-methyl-tetradecanoyl, anteiso-C15) => CDP-1,2-dianteisopentadecanoylglycerol (12-methyl-tetradecanoyl, anteiso-C15) + Diphosphate  (cytoplasm)
   Genes: WP_003565800.1 or LPL7_RS12665

71. anteisopentadecanoyl-CDPdiacylglycerolsn-glycerol-3-phosphate 3-phosphatidyltransferase (PGSAAI15), EC 2.7.8.5
   CDP-1,2-dianteisopentadecanoylglycerol (12-methyl-tetradecanoyl, anteiso-C15) + Glycerol 3-phosphate => CMP + H+ + Phosphatidylglycerophosphate (12-methyl-tetradecanoyl, anteiso-C15)  (cytoplasm)
   Genes: WP_003569518.1 or LPL7_RS10575

72. anteisopentadecanoyl-Phosphatidylglycerophosphate phosphohydrolase (PGPPAI15), EC 3.1.3.27
   H2O + Phosphatidylglycerophosphate (12-methyl-tetradecanoyl, anteiso-C15) => Phosphatidylglycerol (12-methyl-tetradecanoyl, anteiso-C15) + phosphate  (cytoplasm)
   Genes: WP_003566812.1

73. anteisoheptadecanoyl-glycerol-3-phosphate O-acyltransferase (G3PATAI17), EC 2.3.1.15
   fa12coa,Anteiso-C17:0 CoA Anteisoheptadecanoyl-CoA + Glycerol 3-phosphate => 1-anteisoheptadecanoyl-sn-glycerol 3-phosphate (14-methyl-hexadecanoyl, anteiso-C17) + CoA  (cytoplasm)
   Genes: WP_003565428.1 or (LPL7_RS13530 and LPL7_RS12500)

74. anteisoheptadecanoyl-1-acylglycerol-3-phosphate O-acyltransferase (ACOAAGPATAI17), EC 2.3.1.51
   1-anteisoheptadecanoyl-sn-glycerol 3-phosphate (14-methyl-hexadecanoyl, anteiso-C17) + fa12coa,Anteiso-C17:0 CoA Anteisoheptadecanoyl-CoA => CoA + 1,2-dianteisoheptadecanoyl-sn-glycerol 3-phosphate (14-methyl-hexadecanoyl, anteiso-C17)  (cytoplasm)
   Genes: WP_016373339.1 or WP_003569724.1 or LPL7_RS12625 or WP_003564418.1

75. anteisoheptadecanoyl-phosphatidate cytidylyltransferase (DASYNAI17), EC 2.7.7.41
   CTP + H+ + 1,2-dianteisoheptadecanoyl-sn-glycerol 3-phosphate (14-methyl-hexadecanoyl, anteiso-C17) => CDP-1,2-dianteisoheptadecanoylglycerol (14-methyl-hexadecanoyl, anteiso-C17) + Diphosphate  (cytoplasm)
   Genes: LPL7_RS12665 or WP_003565800.1

76. anteisoheptadecanoyl-CDPdiacylglycerolsn-glycerol-3-phosphate 3-phosphatidyltransferase (PGSAAI17), EC 2.7.8.5
   CDP-1,2-dianteisoheptadecanoylglycerol (14-methyl-hexadecanoyl, anteiso-C17) + Glycerol 3-phosphate => CMP + H+ + Phosphatidylglycerophosphate (14-methyl-hexadecanoyl, anteiso-C17)  (cytoplasm)
   Genes: WP_003569518.1 or LPL7_RS10575

77. anteisoheptadecanoyl-Phosphatidylglycerophosphate phosphohydrolase (PGPPAI17), EC 3.1.3.27
   H2O + Phosphatidylglycerophosphate (14-methyl-hexadecanoyl, anteiso-C17) => Phosphatidylglycerol (14-methyl-hexadecanoyl, anteiso-C17) + phosphate  (cytoplasm)
   Genes: WP_003566812.1

78. anteisoheptadecanoyl-CDPdiacylglycerol-serine O-phosphatidyltransferase (PSSAAI17), EC 2.7.8.8
   CDP-1,2-dianteisoheptadecanoylglycerol (14-methyl-hexadecanoyl, anteiso-C17) + L-serine => CMP + H+ + Phosphatidylserine (14-methyl-hexadecanoyl, anteiso-C17)  (cytoplasm)

79. anteisoheptadecanoyl-phosphatidylserine decarboxylase (PSDAI17), EC 4.1.1.65
   H+ + Phosphatidylserine (14-methyl-hexadecanoyl, anteiso-C17) => CO2 + Phosphatidylethanolamine (14-methyl-hexadecanoyl, anteiso-C17)  (cytoplasm)

80. isotetradecanoyl-glycerol-3-phosphate O-acyltransferase (G3PATI14), EC 2.3.1.15
   Glycerol 3-phosphate + H+ + fa1coa,Iso-C14:0 CoA Isotetradecanoyl-CoA => 1-isotetradecanoyl-sn-glycerol 3-phosphate (12-methyl-tridecanoyl, iso-C14) + CoA  (cytoplasm)
   Genes: WP_003565428.1 or (LPL7_RS13530 and LPL7_RS12500)

81. isotetradecanoyl-1-acylglycerol-3-phosphate O-acyltransferase (ACOAAGPATI14), EC 2.3.1.51
   1-isotetradecanoyl-sn-glycerol 3-phosphate (12-methyl-tridecanoyl, iso-C14) + fa1coa,Iso-C14:0 CoA Isotetradecanoyl-CoA => CoA + H+ + 1,2-diisotetradecanoyl-sn-glycerol 3-phosphate (12-methyl-tridecanoyl, iso-C14)  (cytoplasm)
   Genes: WP_016373339.1 or WP_003569724.1 or LPL7_RS12625 or WP_003564418.1

82. isotetradecanoyl-phosphatidate cytidylyltransferase (DASYNI14), EC 2.7.7.41
   CTP + H+ + 1,2-diisotetradecanoyl-sn-glycerol 3-phosphate (12-methyl-tridecanoyl, iso-C14) => CDP-1,2-diisotetradecanoylglycerol (12-methyl-tridecanoyl, iso-C14) + Diphosphate  (cytoplasm)
   Genes: WP_003565800.1 or LPL7_RS12665

83. isotetradecanoyl-CDPdiacylglycerolsn-glycerol-3-phosphate 3-phosphatidyltransferase (PGSAI14), EC 2.7.8.5
   CDP-1,2-diisotetradecanoylglycerol (12-methyl-tridecanoyl, iso-C14) + Glycerol 3-phosphate => CMP + H+ + Phosphatidylglycerophosphate (12-methyltridecanoyl, iso-C14)  (cytoplasm)
   Genes: WP_003569518.1 or LPL7_RS10575

84. isotetradecanoyl-Phosphatidylglycerophosphate phosphohydrolase (PGPPI14), EC 3.1.3.27
   H2O + Phosphatidylglycerophosphate (12-methyltridecanoyl, iso-C14) => Phosphatidylglycerol (12-methyltridecanoyl, iso-C14) + phosphate  (cytoplasm)
   Genes: WP_003566812.1

85. isopentadecanoyl-glycerol-3-phosphate O-acyltransferase (G3PATI15), EC 2.3.1.15
   Glycerol 3-phosphate + H+ + fa3coa,Iso-C15:0 CoA Isopentadecanoyl-CoA => 1-isopentadecanoyl-sn-glycerol 3-phosphate (13-methyl-tetradecanoyl, iso-C15) + CoA  (cytoplasm)
   Genes: WP_003565428.1 or (LPL7_RS12500 and LPL7_RS13530)

86. isopentadecanoyl-1-acylglycerol-3-phosphate O-acyltransferase (ACOAAGPATI15), EC 2.3.1.51
   1-isopentadecanoyl-sn-glycerol 3-phosphate (13-methyl-tetradecanoyl, iso-C15) + fa3coa,Iso-C15:0 CoA Isopentadecanoyl-CoA => CoA + H+ + 1,2-diisopentadecanoyl-sn-glycerol 3-phosphate (13-methyl-tetradecanoyl, iso-C15)  (cytoplasm)
   Genes: WP_003569724.1 or WP_016373339.1 or WP_003564418.1 or LPL7_RS12625

87. isopentadecanoyl-phosphatidate cytidylyltransferase (DASYNI15), EC 2.7.7.41
   CTP + H+ + 1,2-diisopentadecanoyl-sn-glycerol 3-phosphate (13-methyl-tetradecanoyl, iso-C15) => CDP-1,2-diisopentadecanoylglycerol (13-methyl-tetradecanoyl, iso-C15) + Diphosphate  (cytoplasm)
   Genes: WP_003565800.1 or LPL7_RS12665

88. isopentadecanoyl-CDPdiacylglycerolsn-glycerol-3-phosphate 3-phosphatidyltransferase (PGSAI15), EC 2.7.8.5
   CDP-1,2-diisopentadecanoylglycerol (13-methyl-tetradecanoyl, iso-C15) + Glycerol 3-phosphate => CMP + H+ + Phosphatidylglycerophosphate (13-methyltetradecanoyl, iso-C15)  (cytoplasm)
   Genes: WP_003569518.1 or LPL7_RS10575

89. isopentadecanoyl-Phosphatidylglycerophosphate phosphohydrolase (PGPPI15), EC 3.1.3.27
   H2O + Phosphatidylglycerophosphate (13-methyltetradecanoyl, iso-C15) => Phosphatidylglycerol (13-methyltetradecanoyl, iso-C15) + phosphate  (cytoplasm)
   Genes: WP_003566812.1

90. isohexadecanoyl-glycerol-3-phosphate O-acyltransferase (G3PATI16), EC 2.3.1.15
   Glycerol 3-phosphate + H+ + fa6coa,Iso-C16:0 CoA Isohexadecanoyl-CoA => 1-isohexadecanoyl-sn-glycerol 3-phosphate (14-methyl-pentadecanoyl, iso-C16) + CoA  (cytoplasm)
   Genes: WP_003565428.1 or (LPL7_RS12500 and LPL7_RS13530)

91. isohexadecanoyl-1-acylglycerol-3-phosphate O-acyltransferase (ACOAAGPATI16), EC 2.3.1.51
   1-isohexadecanoyl-sn-glycerol 3-phosphate (14-methyl-pentadecanoyl, iso-C16) + fa6coa,Iso-C16:0 CoA Isohexadecanoyl-CoA => CoA + H+ + 1,2-diisohexadecanoyl-sn-glycerol 3-phosphate (14-methyl-pentadecanoyl, iso-C16)  (cytoplasm)
   Genes: WP_003564418.1 or LPL7_RS12625 or WP_003569724.1 or WP_016373339.1

92. isohexadecanoyl-phosphatidate cytidylyltransferase (DASYNI16), EC 2.7.7.41
   CTP + H+ + 1,2-diisohexadecanoyl-sn-glycerol 3-phosphate (14-methyl-pentadecanoyl, iso-C16) => CDP-1,2-diisohexadecanoylglycerol (14-methyl-pentadecanoyl, iso-C16) + Diphosphate  (cytoplasm)
   Genes: WP_003565800.1 or LPL7_RS12665

93. isohexadecanoyl-CDPdiacylglycerolsn-glycerol-3-phosphate 3-phosphatidyltransferase (PGSAI16), EC 2.7.8.5
   CDP-1,2-diisohexadecanoylglycerol (14-methyl-pentadecanoyl, iso-C16) + Glycerol 3-phosphate => CMP + H+ + Phosphatidylglycerophosphate (14-methylpentadecanoyl, iso-C16)  (cytoplasm)
   Genes: LPL7_RS10575 or WP_003569518.1

94. isohexadecanoyl-Phosphatidylglycerophosphate phosphohydrolase (PGPPI16), EC 3.1.3.27
   H2O + Phosphatidylglycerophosphate (14-methylpentadecanoyl, iso-C16) => Phosphatidylglycerol (14-methylpentadecanoyl, iso-C16) + phosphate  (cytoplasm)
   Genes: WP_003566812.1

95. isoheptadecanoyl-glycerol-3-phosphate O-acyltransferase (G3PATI17), EC 2.3.1.15
   Glycerol 3-phosphate + fa11coa, Iso-C17:0 CoA Isoheptadecanoyl-CoA => 1-isoheptadecanoyl-sn-glycerol 3-phosphate (15-methyl-hexadecanoyl, iso-C17) + CoA  (cytoplasm)
   Genes: WP_003565428.1 or (LPL7_RS13530 and LPL7_RS12500)

96. isoheptadecanoyl-1-acylglycerol-3-phosphate O-acyltransferase (ACOAAGPATI17), EC 2.3.1.51
   1-isoheptadecanoyl-sn-glycerol 3-phosphate (15-methyl-hexadecanoyl, iso-C17) + fa11coa, Iso-C17:0 CoA Isoheptadecanoyl-CoA => CoA + 1,2-diisoheptadecanoyl-sn-glycerol 3-phosphate (15-methyl-hexadecanoyl, iso-C17)  (cytoplasm)
   Genes: WP_016373339.1 or WP_003569724.1 or WP_003564418.1 or LPL7_RS12625

97. isoheptadecanoyl-phosphatidate cytidylyltransferase (DASYNI17), EC 2.7.7.41
   CTP + H+ + 1,2-diisoheptadecanoyl-sn-glycerol 3-phosphate (15-methyl-hexadecanoyl, iso-C17) => CDP-1,2-diisoheptadecanoylglycerol (15-methyl-hexadecanoyl, iso-C17) + Diphosphate  (cytoplasm)
   Genes: LPL7_RS12665 or WP_003565800.1

98. isoheptadecanoyl-CDPdiacylglycerolsn-glycerol-3-phosphate 3-phosphatidyltransferase (PGSAI17), EC 2.7.8.5
   CDP-1,2-diisoheptadecanoylglycerol (15-methyl-hexadecanoyl, iso-C17) + Glycerol 3-phosphate => CMP + H+ + Phosphatidylglycerophosphate (15-methyl-hexadecanoyl, iso-C17)  (cytoplasm)
   Genes: WP_003569518.1 or LPL7_RS10575

99. isoheptadecanoyl-Phosphatidylglycerophosphate phosphohydrolase (PGPPI17), EC 3.1.3.27
   H2O + Phosphatidylglycerophosphate (15-methyl-hexadecanoyl, iso-C17) => Phosphatidylglycerol (15-methyl-hexadecanoyl, iso-C17) + phosphate  (cytoplasm)
   Genes: WP_003566812.1

100. isoheptadecanoyl-CDPdiacylglycerol-serine O-phosphatidyltransferase (PSSAI17), EC 2.7.8.8
   CDP-1,2-diisoheptadecanoylglycerol (15-methyl-hexadecanoyl, iso-C17) + L-serine => CMP + H+ + Phosphatidylserine (15-methyl-hexadecanoyl, iso-C17)  (cytoplasm)

101. isoheptadecanoyl-phosphatidylserine decarboxylase (PSDI17), EC 4.1.1.65
   H+ + Phosphatidylserine (15-methyl-hexadecanoyl, iso-C17) => CO2 + Phosphatidylethanolamine (15-methyl-hexadecanoyl, iso-C17)  (cytoplasm)

102. glycerol-3-phosphate cytidylyltransferase (G3PCT), EC 2.7.7.39
   CTP + Glycerol 3-phosphate + H+ => CDPglycerol + Diphosphate  (cytoplasm)

103. glycerol-3-phosphate dehydrogenase (NADP) (G3PD2), EC 1.1.1.94
   Glycerol 3-phosphate + NADP+ => Dihydroxyacetone phosphate + H+ + NADPH  (cytoplasm)
   Genes: LPL7_RS10450 or LPL7_RS10450

104. glycerol-3-phosphate dehydrogenase (ubiquinone-8) (G3PD5), EC 1.1.99.5
   Glycerol 3-phosphate + Ubiquinone-8 => Dihydroxyacetone phosphate + Ubiquinol-8  (cytoplasm)
   Genes: WP_003564226.1 or WP_016369358.1

105. glycerol-3-phosphate dehydrogenase (menaquinone-8) (G3PD6), EC 1.1.99.5
   Glycerol 3-phosphate + Menaquinone 8 => Dihydroxyacetone phosphate + Menaquinol 8  (cytoplasm)
   Genes: LPL7_RS06110

106. glycerol-3-phosphate dehydrogenase (demethylmenaquinone-8) (G3PD7), EC 1.1.99.5
   2-Demethylmenaquinone 8 + Glycerol 3-phosphate => 2-Demethylmenaquinol 8 + Dihydroxyacetone phosphate  (cytoplasm)
   Genes: LPL7_RS06110

107. glycerol 3 phosphate dehydrogenase FAD (G3PD8), EC 1.1.5.3
   FAD + Glycerol 3-phosphate => Dihydroxyacetone phosphate + FADH2  (cytoplasm)
   Genes: LPL7_RS06110 or WP_003564226.1 or WP_016369358.1

108. Glycerophosphodiester glycerophosphohydrolase (GPDGPH)
   Glycerophosphodiester + H2O <=> Glycerol 3-phosphate + H+ + alcohol  (cytoplasm)
   Genes: WP_016372907.1

109. apolipoprotein N acyl transferase (APAT), EC 2.3.1.-
   Acetyl-CoA + H2O + 2,3,4,5-Tetrahydrodipicolinate <=> N Acetyl L 2 amino 6 oxopimelate + CoA  (cytoplasm)
   Genes: 1256230.3.1833.peg or 1256230.3.2821.peg

110. CTP:D-fructose-6-phosphate 1-phosphotransferase (CTPF6PT)
   CTP + D-Fructose 6-phosphate <=> CDP + D-Fructose 1,6-bisphosphate + H+  (cytoplasm)
   Genes: LPL7_RS11235

111. diacylglycerol kinase (n-C12:0) (DAGK120), EC 2.7.1.107
   1,2-Diacyl-sn-glycerol (didodecanoyl, n-C12:0) + ATP => ADP + H+ + 1,2-didodecanoyl-sn-glycerol 3-phosphate  (cytoplasm)
   Genes: WP_003564476.1 or LPL7_RS13030 or WP_003565665.1 or WP_003591271.1 or WP_003570166.1

112. diacylglycerol kinase (n-C14:0) (DAGK140), EC 2.7.1.107
   1,2-Diacyl-sn-glycerol (ditetradecanoyl, n-C14:0) + ATP => ADP + H+ + 1,2-ditetradecanoyl-sn-glycerol 3-phosphate  (cytoplasm)
   Genes: WP_003564476.1 or WP_003570166.1 or WP_003591271.1 or WP_003565665.1 or LPL7_RS13030

113. diacylglycerol kinase (n-C14:1) (DAGK141), EC 2.7.1.107
   1,2-Diacyl-sn-glycerol (ditetradec-7-enoyl, n-C14:1) + ATP => ADP + H+ + 1,2-ditetradec-7-enoyl-sn-glycerol 3-phosphate  (cytoplasm)
   Genes: WP_003565665.1 or WP_003591271.1 or WP_003570166.1 or LPL7_RS13030 or WP_003564476.1

114. diacylglycerol kinase (n-C16:0) (DAGK160), EC 2.7.1.107
   1,2-Diacyl-sn-glycerol (dihexadecanoyl, n-C16:0) + ATP => ADP + H+ + 1,2-dihexadecanoyl-sn-glycerol 3-phosphate  (cytoplasm)
   Genes: WP_003564476.1 or WP_003570166.1 or WP_003591271.1 or WP_003565665.1 or LPL7_RS13030

115. diacylglycerol kinase (n-C16:1) (DAGK161), EC 2.7.1.107
   1,2-Diacyl-sn-glycerol (dihexadec-9-enoyl, n-C16:1) + ATP => ADP + H+ + 1,2-dihexadec-9-enoyl-sn-glycerol 3-phosphate  (cytoplasm)
   Genes: LPL7_RS13030 or WP_003591271.1 or WP_003570166.1 or WP_003565665.1 or WP_003564476.1

116. diacylglycerol kinase (n-C18:0) (DAGK180), EC 2.7.1.107
   1,2-Diacyl-sn-glycerol (dioctadecanoyl, n-C18:0) + ATP => ADP + H+ + 1,2-dioctadecanoyl-sn-glycerol 3-phosphate  (cytoplasm)
   Genes: WP_003564476.1 or LPL7_RS13030 or WP_003565665.1 or WP_003591271.1 or WP_003570166.1

117. diacylglycerol kinase (n-C18:1) (DAGK181), EC 2.7.1.107
   1,2-Diacyl-sn-glycerol (dioctadec-11-enoyl, n-C18:1) + ATP => ADP + H+ + 1,2-dioctadec-11-enoyl-sn-glycerol 3-phosphate  (cytoplasm)
   Genes: WP_003591271.1 or WP_003570166.1 or WP_003565665.1 or LPL7_RS13030 or WP_003564476.1

118. Ethanolamine-Phosphate Cytidylyltransferase (EPCTX), EC 2.7.7.14
   (2-Aminoethyl)phosphonate + CTP + H+ => CMP-2-aminoethylphosphonate + Diphosphate  (cytoplasm)
   Genes: LPL7_RS12160

119. Glycerol 1,2-cyclic phosphate 2-glycerophosphohydrolase (GCPGPH)
   Glycerol 1,2-cyclic phosphate + H2O <=> DL-Glyceryl 1-phosphate  (cytoplasm)
   Genes: WP_016372907.1

120. Glycerophosphodiester Phosphodiesterase (Glycerophosphocholine) (GPDDA1), EC 3.1.4.2, 3.1.4.46
   sn-Glycero-3-phosphocholine + H2O => Choline + Glycerol 3-phosphate + H+  (cytoplasm)
   Genes: LPL7_RS06810 or LPL7_RS04970 or WP_003581437.1 or LPL7_RS11940 or WP_003569365.1 or WP_016372907.1

121. Choline dehydrogenase (NADP) (CHOLDH)
   Choline + NADP+ <=> betaine aldehyde + H+ + NADPH  (cytoplasm)
   Genes: LPL7_RS07920 or LPL7_RS07000

122. Choline Kinase (CHOLK), EC 2.7.1.32
   ATP + Choline => ADP + choline phosphate(1-) + H+  (cytoplasm)
   Genes: LPL7_RS13125 or WP_013245763.1

123. Glycerophosphodiester phosphodiesterase (Glycerophosphoethanolamine) (GPDDA2), EC 3.1.4.46
   sn-Glycero-3-phosphoethanolamine + H2O => Ethanolamine + Glycerol 3-phosphate + H+  (cytoplasm)
   Genes: LPL7_RS06810 or LPL7_RS04970 or LPL7_RS11940 or WP_003581437.1 or WP_003569365.1 or WP_016372907.1

124. Glycerophosphodiester phosphodiesterase (Glycerophosphoglycerol) (GPDDA4), EC 3.1.4.46
   Glycerophosphoglycerol + H2O => Glycerol 3-phosphate + Glycerol + H+  (cytoplasm)
   Genes: LPL7_RS04970 or LPL7_RS06810 or WP_003569365.1 or LPL7_RS11940 or WP_003581437.1

125. anteisoheptadecanoyl-Diacylglycerol kinase (IAHDGK), EC 2.7.1.107
   1,2-Dianteisoheptadecanoyl-sn-glycerol + ATP => ADP + H+ + 1,2-dianteisoheptadecanoyl-sn-glycerol 3-phosphate (14-methyl-hexadecanoyl, anteiso-C17)  (cytoplasm)
   Genes: WP_003564476.1 or WP_003591271.1 or WP_003570166.1 or WP_003565665.1 or LPL7_RS13030

126. anteisopentadecanoyl-Diacylglycerol kinase (IAPDGK), EC 2.7.1.107
   1,2-Dianteisopentadecanoyl-sn-glycerol + ATP => ADP + H+ + 1,2-dianteisopentadecanoyl-sn-glycerol 3-phosphate (12-methyl-tetradecanoyl, anteiso-C15)  (cytoplasm)
   Genes: WP_003564476.1 or LPL7_RS13030 or WP_003570166.1 or WP_003591271.1 or WP_003565665.1

127. isoheptadecanoyl-Diacylglycerol kinase (IHDGK), EC 2.7.1.107
   1,2-Diisoheptadecanoyl-sn-glycerol + ATP => ADP + H+ + 1,2-diisoheptadecanoyl-sn-glycerol 3-phosphate (15-methyl-hexadecanoyl, iso-C17)  (cytoplasm)
   Genes: LPL7_RS13030 or WP_003570166.1 or WP_003591271.1 or WP_003565665.1 or WP_003564476.1

128. isohexadecanoyl-Diacylglycerol kinase (IHXDGK), EC 2.7.1.107
   1,2-Diisohexadecanoyl-sn-glycerol + ATP => ADP + H+ + 1,2-diisohexadecanoyl-sn-glycerol 3-phosphate (14-methyl-pentadecanoyl, iso-C16)  (cytoplasm)
   Genes: WP_003591271.1 or WP_003565665.1 or WP_003570166.1 or LPL7_RS13030 or WP_003564476.1

129. isopentadecanoyl-Diacylglycerol kinase (IPDGK), EC 2.7.1.107
   1,2-Diisopentadecanoyl-sn-glycerol + ATP => ADP + H+ + 1,2-diisopentadecanoyl-sn-glycerol 3-phosphate (13-methyl-tetradecanoyl, iso-C15)  (cytoplasm)
   Genes: LPL7_RS13030 or WP_003570166.1 or WP_003591271.1 or WP_003565665.1 or WP_003564476.1

130. isotetradecanoyl-Diacylglycerol kinase (ITDGK), EC 2.7.1.107
   1,2-Diisotetradecanoyl-sn-glycerol + ATP => ADP + H+ + 1,2-diisotetradecanoyl-sn-glycerol 3-phosphate (12-methyl-tridecanoyl, iso-C14)  (cytoplasm)
   Genes: WP_003565665.1 or WP_003591271.1 or WP_003570166.1 or LPL7_RS13030 or WP_003564476.1

131. Lysolecithin 2,3-acylmutase (LPCHOL23AM)
   2-Acyl-Sn-Glycero-3-Phosphocholine <=> lysophosphatidylcholine  (cytoplasm)
   Genes: WP_016372881.1 or LPL7_RS10440 or LPL7_RS10125

132. Phosphoethanolamine Cytidyltransferase (PETHCT), EC 2.7.7.14
   CTP + O-phosphonatoethanaminium(1-) + H+ => CDP-ethanolamine(1-) + Diphosphate  (cytoplasm)
   Genes: LPL7_RS12160

133. Alkyl Acylglycerol Phosphoethanolamine Transferase (AGLPET)
   1-alkyl 2-acylglycerol + CDP-ethanolamine(1-) + H+ => 1-alkyl 2-acylglycerol 3-phosphoethanolamine + CMP + H2O  (cytoplasm)
   Genes: LPL7_RS11535 or WP_003565157.1

Genes: LPL7_RS05840, WP_003569724.1, WP_016373339.1, WP_003564418.1, LPL7_RS12625, LPL7_RS11535, WP_003565157.1, WP_003578622.1, 1256230.3.1833.peg, 1256230.3.2821.peg, LPL7_RS07920, LPL7_RS07000, LPL7_RS13125, WP_013245763.1, LPL7_RS11505, LPL7_RS13255, LPL7_RS11235, WP_003564476.1, LPL7_RS13030, WP_003565665.1, WP_003591271.1, WP_003570166.1, LPL7_RS12665, WP_003565800.1, LPL7_RS03045, LPL7_RS03040, LPL7_RS12160, WP_003565428.1, LPL7_RS12500, LPL7_RS13530, LPL7_RS10450, WP_003564226.1, WP_016369358.1, LPL7_RS06110, WP_016372907.1, WP_016383234.1, LPL7_RS02760, LPL7_RS01860, WP_003585725.1, LPL7_RS06115, WP_003569146.1, LPL7_RS05385, LPL7_RS06810, LPL7_RS04970, WP_003581437.1, LPL7_RS11940, WP_003569365.1, LPL7_RS06375, WP_016372791.1, WP_016372881.1, LPL7_RS10440, LPL7_RS10125, WP_003566812.1, WP_003569518.1, LPL7_RS10575